A KEGG organism pathway
Organism: Yersinia pestis Shasta (Prokaryotes > Bacteria > Enterobacteria > Yersinia) (part 2 of 3)
Genes are placed on KEGG's reference pathway by orthology. The organism may not use every step.

Reaction sequence 15
(2) alpha-Isopropylmalate <=> (2R,3S)-3-Isopropylmalate. alpha-Isopropylmalate <=> 2-Isopropylmaleate + H2O (R03968, EC 4.2.1.33). Catalysed by 3-isopropylmalate/(R)-2-methylmalate dehydratase large subunit: leuC (BZ15_3039); 3-isopropylmalate/(R)-2-methylmalate dehydratase small subunit: leuD (BZ15_3040). Then: (2R,3S)-3-Isopropylmalate <=> 2-Isopropylmaleate + H2O (R04001, EC 4.2.1.33). Catalysed by 3-isopropylmalate/(R)-2-methylmalate dehydratase large subunit: leuC; 3-isopropylmalate/(R)-2-methylmalate dehydratase small subunit: leuD.
(3) (2R,3S)-3-Isopropylmalate => 4-Methyl-2-oxopentanoate. (2R,3S)-3-Isopropylmalate + NAD+ <=> (2S)-2-Isopropyl-3-oxosuccinate + NADH + H+ (R04426, EC 1.1.1.85). Catalysed by 3-isopropylmalate dehydrogenase: leuB (BZ15_3038). Then: 4-Methyl-2-oxopentanoate + CO2 <=> (2S)-2-Isopropyl-3-oxosuccinate (R01652). Non-enzymatic.

Reaction sequence 16
(1) L-Lysine <=> N6-Hydroxy-L-lysine. L-Lysine + Oxygen + NADPH + H+ <=> N6-Hydroxy-L-lysine + NADP+ + H2O (R00448, EC 1.14.13.59). Catalysed by lysine N6-hydroxylase: iucD (BZ15_2580).
(2) N6-Hydroxy-L-lysine <=> N6-Acetyl-N6-hydroxy-L-lysine. Acetyl-CoA + N6-Hydroxy-L-lysine <=> CoA + N6-Acetyl-N6-hydroxy-L-lysine (R03168, EC 2.3.1.102). Catalysed by acetyl CoA:N6-hydroxylysine acetyl transferase: BZ15_2582.
(3) N6-Acetyl-N6-hydroxy-L-lysine + Citrate <=> N2-Citryl-N6-acetyl-N6-hydroxy-L-lysine. Citrate + N6-Acetyl-N6-hydroxy-L-lysine + ATP <=> N2-Citryl-N6-acetyl-N6-hydroxy-L-lysine + AMP + Diphosphate (R10090, EC 6.3.2.38). Catalysed by N2-citryl-N6-acetyl-N6-hydroxylysine synthase: BZ15_2583, BZ15_2584.
(4) N2-Citryl-N6-acetyl-N6-hydroxy-L-lysine <=> Aerobactin. N2-Citryl-N6-acetyl-N6-hydroxy-L-lysine + N6-Acetyl-N6-hydroxy-L-lysine + ATP <=> Aerobactin + AMP + Diphosphate (R10091, EC 6.3.2.39). Catalysed by aerobactin synthase: BZ15_2581.

Reaction sequence 17
(1) Chorismate <=> Prephenate (R01715, EC 5.4.99.5). Catalysed by chorismate mutase: BZ15_2201; chorismate mutase / prephenate dehydratase: BZ15_248; chorismate mutase / prephenate dehydrogenase: tyrA (BZ15_244).
(2) Prephenate <=> Phenylpyruvate. Prephenate <=> Phenylpyruvate + H2O + CO2 (R01373, EC 4.2.1.51, 4.2.1.91). Catalysed by cyclohexadienyl dehydratase: BZ15_180; chorismate mutase / prephenate dehydratase: BZ15_248.
(3) Phenylpyruvate <=> L-Phenylalanine. L-Phenylalanine + 2-Oxoglutarate <=> Phenylpyruvate + L-Glutamate (R00694, EC 2.6.1.1, 2.6.1.57, 2.6.1.9). Catalysed by aspartate aminotransferase: aspC (BZ15_2142); histidinol-phosphate aminotransferase: hisC; aromatic-amino-acid transaminase: tyrB (BZ15_3251).

Reaction sequence 18
(1) L-Serine <=> O-Acetyl-L-serine. L-Serine + Acetyl-CoA <=> O-Acetyl-L-serine + CoA (R00586, EC 2.3.1.30). Catalysed by serine O-acetyltransferase: cysE (BZ15_3499).
(2) O-Acetyl-L-serine + Hydrogen sulfide <=> L-Cysteine. O-Acetyl-L-serine + Hydrogen sulfide <=> L-Cysteine + Acetate (R00897, EC 2.5.1.47). Catalysed by cysteine synthase: BZ15_3688, BZ15_381, cysK (BZ15_535).

Reaction sequence 19 (genes listed for only part of it)
(1) D-Glyceraldehyde 3-phosphate + Pyruvate <=> 1-Deoxy-D-xylulose 5-phosphate. Pyruvate + D-Glyceraldehyde 3-phosphate <=> 1-Deoxy-D-xylulose 5-phosphate + CO2 (R05636, EC 2.2.1.7). Catalysed by 1-deoxy-D-xylulose-5-phosphate synthase: dxs (BZ15_352).
(2) 1-Deoxy-D-xylulose 5-phosphate <=> 2-C-Methyl-D-erythritol 4-phosphate. 2-C-Methyl-D-erythritol 4-phosphate + NADP+ <=> 1-Deoxy-D-xylulose 5-phosphate + NADPH + H+ (R05688, EC 1.1.1.267). Catalysed by 1-deoxy-D-xylulose-5-phosphate reductoisomerase: dxr (BZ15_2522).
(3) 2-C-Methyl-D-erythritol 4-phosphate <=> 4-(Cytidine 5'-diphospho)-2-C-methyl-D-erythritol. 2-C-Methyl-D-erythritol 4-phosphate + CTP <=> 4-(Cytidine 5'-diphospho)-2-C-methyl-D-erythritol + Diphosphate (R05633, EC 2.7.7.60). Catalysed by 2-C-methyl-D-erythritol 4-phosphate cytidylyltransferase: ispD (BZ15_162).
(4) 4-(Cytidine 5'-diphospho)-2-C-methyl-D-erythritol <=> 2-Phospho-4-(cytidine 5'-diphospho)-2-C-methyl-D-erythritol. 4-(Cytidine 5'-diphospho)-2-C-methyl-D-erythritol + ATP <=> 2-Phospho-4-(cytidine 5'-diphospho)-2-C-methyl-D-erythritol + ADP (R05634, EC 2.7.1.148). Catalysed by 4-diphosphocytidyl-2-C-methyl-D-erythritol kinase: ispE (BZ15_1524).
(5) 2-Phospho-4-(cytidine 5'-diphospho)-2-C-methyl-D-erythritol <=> 2-C-Methyl-D-erythritol 2,4-cyclodiphosphate. 2-Phospho-4-(cytidine 5'-diphospho)-2-C-methyl-D-erythritol <=> 2-C-Methyl-D-erythritol 2,4-cyclodiphosphate + CMP (R05637, EC 4.6.1.12). Catalysed by 2-C-methyl-D-erythritol 2,4-cyclodiphosphate synthase: ispF (BZ15_163).
(6) 2-C-Methyl-D-erythritol 2,4-cyclodiphosphate <=> 1-Hydroxy-2-methyl-2-butenyl 4-diphosphate. 2-C-Methyl-D-erythritol 2,4-cyclodiphosphate + 2 Reduced ferredoxin <=> 1-Hydroxy-2-methyl-2-butenyl 4-diphosphate + H2O + 2 Oxidized ferredoxin (R08689, EC 1.17.7.1). Catalysed by (E)-4-hydroxy-3-methylbut-2-enyl-diphosphate synthase: ispG (BZ15_650). Alternatively: 1-Hydroxy-2-methyl-2-butenyl 4-diphosphate + H2O + Oxidized flavodoxin <=> 2-C-Methyl-D-erythritol 2,4-cyclodiphosphate + Reduced flavodoxin (R10859, EC 1.17.7.3). Catalysed by (E)-4-hydroxy-3-methylbut-2-enyl-diphosphate synthase: ispG.
(7) 1-Hydroxy-2-methyl-2-butenyl 4-diphosphate <=> Isopentenyl diphosphate. 1-Hydroxy-2-methyl-2-butenyl 4-diphosphate + 2 Reduced ferredoxin + 2 H+ <=> Isopentenyl diphosphate + 2 Oxidized ferredoxin + H2O (R05884, EC 1.17.7.4). Catalysed by 4-hydroxy-3-methylbut-2-en-1-yl diphosphate reductase: ispH (BZ15_3092).
(8) Isopentenyl diphosphate <=> Dimethylallyl diphosphate. Reaction R01123. No gene is listed for this step.

Reaction sequence 20 (genes listed for only part of it)
(1) L-Aspartate <=> 4-Phospho-L-aspartate. Reaction R00480 (BZ15_4017, BZ15_3111, BZ15_3452), as in step 1 of reaction sequence 12.
(2) 4-Phospho-L-aspartate <=> L-Aspartate 4-semialdehyde. Reaction R02291 (asd), as in step 2 of reaction sequence 12.
(3) L-Aspartate 4-semialdehyde <=> (2S,4S)-4-Hydroxy-2,3,4,5-tetrahydrodipicolinate. L-Aspartate 4-semialdehyde + Pyruvate <=> (2S,4S)-4-Hydroxy-2,3,4,5-tetrahydrodipicolinate + H2O (R10147, EC 4.3.3.7). Catalysed by 4-hydroxy-tetrahydrodipicolinate synthase: dapA (BZ15_466).
(4) (2S,4S)-4-Hydroxy-2,3,4,5-tetrahydrodipicolinate <=> 2,3,4,5-Tetrahydrodipicolinate. 2,3,4,5-Tetrahydrodipicolinate + NAD+ + H2O <=> (2S,4S)-4-Hydroxy-2,3,4,5-tetrahydrodipicolinate + NADH + H+ (R04198, EC 1.17.1.8). Catalysed by 4-hydroxy-tetrahydrodipicolinate reductase: dapB (BZ15_3090). Alternatively: 2,3,4,5-Tetrahydrodipicolinate + NADP+ + H2O <=> (2S,4S)-4-Hydroxy-2,3,4,5-tetrahydrodipicolinate + NADPH + H+ (R04199, EC 1.17.1.8). Catalysed by 4-hydroxy-tetrahydrodipicolinate reductase: dapB.
(5) 2,3,4,5-Tetrahydrodipicolinate <=> LL-2,6-Diaminoheptanedioate. Reaction R07613. No gene is listed for this step.
(6) LL-2,6-Diaminoheptanedioate <=> meso-2,6-Diaminoheptanedioate (R02735, EC 5.1.1.7). Catalysed by diaminopimelate epimerase: dapF (BZ15_3868).
(7) meso-2,6-Diaminoheptanedioate <=> L-Lysine. meso-2,6-Diaminoheptanedioate <=> L-Lysine + CO2 (R00451, EC 4.1.1.20). Catalysed by diaminopimelate decarboxylase: lysA (BZ15_2779).

Reaction sequence 21 (genes listed for only part of it)
(1) Ammonia <=> L-Glutamine. ATP + L-Glutamate + Ammonia <=> ADP + Orthophosphate + L-Glutamine (R00253, EC 6.3.1.2). Catalysed by glutamine synthetase: glnA (BZ15_3543).
(2) L-Glutamine <=> Carbamoyl phosphate. 2 ATP + L-Glutamine + HCO3- + H2O <=> 2 ADP + Orthophosphate + L-Glutamate + Carbamoyl phosphate (R00575, EC 6.3.5.5). Catalysed by carbamoyl-phosphate synthase large subunit: carB (BZ15_3088); carbamoyl-phosphate synthase small subunit: carA (BZ15_3089).
(3) Carbamoyl phosphate <=> L-Citrulline. Carbamoyl phosphate + L-Ornithine <=> Orthophosphate + L-Citrulline (R01398, EC 2.1.3.3). Catalysed by ornithine carbamoyltransferase: argF (BZ15_76).
(4) L-Citrulline <=> N-(L-Arginino)succinate. ATP + L-Citrulline + L-Aspartate <=> AMP + Diphosphate + N-(L-Arginino)succinate (R01954, EC 6.3.4.5). Catalysed by argininosuccinate synthase: argG (BZ15_1982).
(5) N-(L-Arginino)succinate <=> L-Arginine. N-(L-Arginino)succinate <=> Fumarate + L-Arginine (R01086, EC 4.3.2.1). Catalysed by argininosuccinate lyase: argH (BZ15_3781).
(6) L-Arginine <=> CO2 + Ammonia. Reaction R13308. No gene is listed for this step.

Reaction sequence 22 (genes listed for only part of it)
(1) D-Glucose 1-phosphate <=> ADP-glucose. ATP + D-Glucose 1-phosphate <=> Diphosphate + ADP-glucose (R00948, EC 2.7.7.27). Catalysed by glucose-1-phosphate adenylyltransferase: glgC (BZ15_3765).
(2) ADP-glucose <=> Amylose. ADP-glucose + Amylose <=> ADP + Amylose (R02421, EC 2.4.1.21). Catalysed by starch synthase: glgA (BZ15_3766).
(3) Amylose <=> Starch (R02110, EC 2.4.1.18). Catalysed by 1,4-alpha-glucan branching enzyme: glgB (BZ15_3763).
(4) Starch <=> Maltodextrin. Reaction R11261. No gene is listed for this step.
(5) Maltodextrin <=> 1-alpha-D-[(1->4)-alpha-D-Glucosyl](n-1)-alpha-D-glucopyranoside. Reaction R01824. No gene is listed for this step.
(6) 1-alpha-D-[(1->4)-alpha-D-Glucosyl](n-1)-alpha-D-glucopyranoside <=> alpha,alpha-Trehalose. Reaction R11256. No gene is listed for this step.

Reaction sequence 23 (genes listed for only part of it)
(1) Dimethylallyl diphosphate + Isopentenyl diphosphate <=> Geranyl diphosphate. Dimethylallyl diphosphate + Isopentenyl diphosphate <=> Diphosphate + Geranyl diphosphate (R01658, EC 2.5.1.1). Catalysed by farnesyl diphosphate synthase: ispA (BZ15_353).
(2) Geranyl diphosphate + Isopentenyl diphosphate <=> trans,trans-Farnesyl diphosphate. Geranyl diphosphate + Isopentenyl diphosphate <=> Diphosphate + trans,trans-Farnesyl diphosphate (R02003, EC 2.5.1.10). Catalysed by farnesyl diphosphate synthase: ispA.
(3) trans,trans-Farnesyl diphosphate + Isopentenyl diphosphate <=> Geranylgeranyl diphosphate. Reaction R02061. No gene is listed for this step.

Reaction sequence 24 (genes listed for only part of it)
(1) D-Glucose 1-phosphate <=> dTDP-glucose. dTTP + D-Glucose 1-phosphate <=> Diphosphate + dTDP-glucose (R02328, EC 2.7.7.24). Catalysed by glucose-1-phosphate thymidylyltransferase: rfbA (BZ15_3847).
(2) dTDP-glucose <=> dTDP-4-oxo-6-deoxy-D-glucose. dTDP-glucose <=> dTDP-4-oxo-6-deoxy-D-glucose + H2O (R06513, EC 4.2.1.46). Catalysed by dTDP-glucose 4,6-dehydratase: rfbB (BZ15_3846).
(3) dTDP-4-oxo-6-deoxy-D-glucose <=> dTDP-4-dehydro-beta-L-rhamnose. Reaction R06514. No gene is listed for this step.
(4) dTDP-4-dehydro-beta-L-rhamnose <=> dTDP-L-rhamnose. Reaction R02777. No gene is listed for this step.

Further reactions
- 3-Oxo-OPC8-CoA <=> OPC6-CoA. OPC6-CoA + Acetyl-CoA <=> CoA + 3-Oxo-OPC8-CoA (R07891, EC 2.3.1.16). Catalysed by acetyl-CoA acyltransferase: fadA (BZ15_3949), fadI (BZ15_779).
- 3-Oxo-OPC6-CoA <=> OPC4-CoA. OPC4-CoA + Acetyl-CoA <=> CoA + 3-Oxo-OPC6-CoA (R07895, EC 2.3.1.16). Catalysed by acetyl-CoA acyltransferase: fadA, fadI.
- 3-Oxo-OPC4-CoA <=> (+)-7-Isojasmonic acid CoA. (+)-7-Isojasmonic acid CoA + Acetyl-CoA <=> CoA + 3-Oxo-OPC4-CoA (R07899, EC 2.3.1.16). Catalysed by acetyl-CoA acyltransferase: fadA, fadI.
- Acetyl-CoA <=> Acetoacetyl-CoA. 2 Acetyl-CoA <=> CoA + Acetoacetyl-CoA (R00238, EC 2.3.1.16). Catalysed by acetyl-CoA acyltransferase: fadA, fadI.
- Acetoacetyl-CoA + Acetyl-CoA <=> (S)-3-Hydroxy-3-methylglutaryl-CoA. (S)-3-Hydroxy-3-methylglutaryl-CoA + CoA <=> Acetyl-CoA + H2O + Acetoacetyl-CoA (R01978, EC 2.3.3.10). Catalysed by hydroxymethylglutaryl-CoA synthase: BZ15_2095.
- trans-Anhydromevalonate 5-phosphate <=> Isopentenyl phosphate. trans-Anhydromevalonate 5-phosphate <=> Isopentenyl phosphate + CO2 (R12895, EC 4.1.1.126). Catalysed by flavin prenyltransferase: BZ15_752.
- 2-Phosphoglycolate <=> Glycolate. 2-Phosphoglycolate + H2O <=> Glycolate + Orthophosphate (R01334, EC 3.1.3.18). Catalysed by phosphoglycolate phosphatase: gph (BZ15_3412).
- Hydrogen peroxide <=> Oxygen. 2 Hydrogen peroxide <=> Oxygen + 2 H2O (R00009, EC 1.11.1.6). Catalysed by catalase: katA (BZ15_2350).
- Glyoxylate + L-Glutamate <=> 2-Oxoglutarate + Glycine. Glycine + 2-Oxoglutarate <=> Glyoxylate + L-Glutamate (R00372, EC 2.6.1.-). Catalysed by 2-aminoadipate transaminase: BZ15_1606.
- Glycine <=> L-Serine. 5,10-Methylenetetrahydrofolate + Glycine + H2O <=> Tetrahydrofolate + L-Serine (R00945, EC 2.1.2.1). Catalysed by glycine hydroxymethyltransferase: BZ15_623.
- Hydroxypyruvate <=> D-Glycerate. D-Glycerate + NAD+ <=> Hydroxypyruvate + NADH + H+ (R01388, EC 1.1.1.81). Catalysed by glyoxylate/hydroxypyruvate/2-ketogluconate reductase: BZ15_3624.
- Hydroxypyruvate <=> D-Glycerate. D-Glycerate + NADP+ <=> Hydroxypyruvate + NADPH + H+ (R01392, EC 1.1.1.79, 1.1.1.81). Catalysed by glyoxylate/hydroxypyruvate/2-ketogluconate reductase: BZ15_3624.
- Glycine <=> Ammonia. Glycine + Tetrahydrofolate + NAD+ <=> 5,10-Methylenetetrahydrofolate + Ammonia + CO2 + NADH + H+ (R01221, EC 1.4.1.27). Catalysed by glycine cleavage system P protein (glycine dehydrogenase): gcvP (BZ15_2671); dihydrolipoyl dehydrogenase: lpdA (BZ15_105), BZ15_3788; glycine cleavage system T protein (aminomethyltransferase): gcvT (BZ15_2669); glycine cleavage system H protein: gcvH (BZ15_2670).
- 3,4-Dihydroxy-L-phenylalanine <=> 4,5-seco-Dopa. 3,4-Dihydroxy-L-phenylalanine + Oxygen <=> 4,5-seco-Dopa (R08836, EC 1.13.11.-). Catalysed by 4,5-DOPA dioxygenase extradiol: BZ15_2916.
- D-Fructose 6-phosphate <=> D-Mannose 6-phosphate. D-Mannose 6-phosphate <=> D-Fructose 6-phosphate (R00772, EC 5.3.1.8). Catalysed by mannose-6-phosphate isomerase: manA (BZ15_1278).
- D-Mannose 6-phosphate <=> D-Mannose 1-phosphate (R01818, EC 5.4.2.8). Catalysed by phosphomannomutase: BZ15_1051, BZ15_430.
- D-Mannose 1-phosphate <=> GDP-mannose. GTP + D-Mannose 1-phosphate <=> Diphosphate + GDP-mannose (R00885, EC 2.7.7.13). Catalysed by mannose-1-phosphate guanylyltransferase: BZ15_428.
- Anthraniloyl-CoA <=> 2-Methylquinolin-4-ol. Anthraniloyl-CoA + 2 Malonyl-CoA <=> 2-Methylquinolin-4-ol + 3 CO2 + 3 CoA (R12049, EC 2.3.1.-). Catalysed by acyl carrier protein: acpP (BZ15_1941).
- Indoleglycerol phosphate <=> Indole. Indoleglycerol phosphate <=> Indole + D-Glyceraldehyde 3-phosphate (R02340, EC 4.2.1.20). Catalysed by tryptophan synthase alpha chain: trpA; tryptophan synthase beta chain: trpB.
- L-Methionine <=> S-Adenosyl-L-methionine. Orthophosphate + Diphosphate + S-Adenosyl-L-methionine <=> ATP + L-Methionine + H2O (R00177, EC 2.5.1.6). Catalysed by S-adenosylmethionine synthetase: metK (BZ15_2644).
- L-Tryptophan <=> Tryptamine. L-Tryptophan <=> Tryptamine + CO2 (R00685, EC 4.1.1.105, 4.1.1.28). Catalysed by aromatic-L-amino-acid/L-tryptophan decarboxylase: BZ15_2363.
- Prephenate <=> L-Arogenate. Oxaloacetate + L-Arogenate <=> L-Aspartate + Prephenate (R01731, EC 2.6.1.57). Catalysed by aromatic-amino-acid transaminase: tyrB.
- L-Arogenate <=> L-Phenylalanine. L-Arogenate <=> L-Phenylalanine + H2O + CO2 (R00691, EC 4.2.1.51, 4.2.1.91). Catalysed by cyclohexadienyl dehydratase: BZ15_180; chorismate mutase / prephenate dehydratase: BZ15_248.
- L-Glutamate + L-Cysteine => gamma-L-Glutamyl-L-cysteine. ATP + L-Glutamate + L-Cysteine <=> ADP + Orthophosphate + gamma-L-Glutamyl-L-cysteine (R00894, EC 6.3.2.2). Catalysed by glutamate---cysteine ligase: gshA (BZ15_226).
- trans,trans-Farnesyl diphosphate <=> di-trans,poly-cis-Undecaprenyl diphosphate. trans,trans-Farnesyl diphosphate + 8 Isopentenyl diphosphate <=> di-trans,poly-cis-Undecaprenyl diphosphate + 8 Diphosphate (R06447, EC 2.5.1.31). Catalysed by undecaprenyl diphosphate synthase: uppS (BZ15_2521).
- trans,trans-Farnesyl diphosphate <=> all-trans-Octaprenyl diphosphate. trans,trans-Farnesyl diphosphate + 5 Isopentenyl diphosphate <=> all-trans-Octaprenyl diphosphate + 5 Diphosphate (R09248, EC 2.5.1.90). Catalysed by octaprenyl-diphosphate synthase: ispB (BZ15_7).
- Acyl-carrier protein + Malonyl-CoA <=> Malonyl-[acyl-carrier protein]. Malonyl-CoA + Acyl-carrier protein <=> CoA + Malonyl-[acyl-carrier protein] (R01626, EC 2.3.1.39). Catalysed by [acyl-carrier-protein] S-malonyltransferase: fabD (BZ15_1939), pksC (BZ15_2089).
- Acetyl-CoA <=> Malonyl-CoA. ATP + Acetyl-CoA + HCO3- <=> ADP + Orthophosphate + Malonyl-CoA (R00742, EC 6.4.1.2). Catalysed by acetyl-CoA carboxylase, biotin carboxylase subunit: accC (BZ15_4102); acetyl-CoA carboxylase carboxyl transferase subunit alpha: accA (BZ15_2510); acetyl-CoA carboxylase carboxyl transferase subunit beta: accD (BZ15_757); acetyl-CoA carboxylase biotin carboxyl carrier protein: accB (BZ15_4103).
- Acetate <=> Acetyl-CoA. ATP + Acetate + CoA <=> AMP + Diphosphate + Acetyl-CoA (R00235, EC 6.2.1.1). Catalysed by acetyl-CoA synthetase: acs (BZ15_3318).
- Propanoyl-CoA + Acetyl-CoA <=> 2-Methylacetoacetyl-CoA. Propanoyl-CoA + Acetyl-CoA <=> CoA + 2-Methylacetoacetyl-CoA (R00927, EC 2.3.1.16). Catalysed by acetyl-CoA acyltransferase: fadA, fadI.
- cis-beta-D-Glucosyl-2-hydroxycinnamate <=> cis-2-Hydroxycinnamate. cis-beta-D-Glucosyl-2-hydroxycinnamate + H2O <=> cis-2-Hydroxycinnamate + D-Glucose (R04998, EC 3.2.1.21). Catalysed by beta-glucosidase: BZ15_2960, bglB (BZ15_725).
- Malonyl-CoA <=> Dodecanoyl-[acyl-carrier protein]. Malonyl-CoA + Acetyl-CoA <=> Dodecanoyl-[acyl-carrier protein] (R11671). Catalysed by 3-oxoacyl-[acyl-carrier protein] reductase: fabG (BZ15_1940), BZ15_2096; [acyl-carrier-protein] S-malonyltransferase: fabD, pksC.
- L-Aspartate <=> Oxaloacetate. L-Aspartate + 2-Oxoglutarate <=> Oxaloacetate + L-Glutamate (R00355, EC 2.6.1.1). Catalysed by aspartate aminotransferase: aspC.
- Oxaloacetate <=> Phosphoenolpyruvate. ATP + Oxaloacetate <=> ADP + Phosphoenolpyruvate + CO2 (R00341, EC 4.1.1.49). Catalysed by phosphoenolpyruvate carboxykinase (ATP): pckA (BZ15_3430).
- Phosphoenolpyruvate + Glycerone <=> Pyruvate + Glycerone phosphate (R01012, EC 2.7.1.121). Catalysed by phosphoenolpyruvate---glycerone phosphotransferase subunit DhaK: BZ15_173.
- Pyruvate <=> Phosphoenolpyruvate. ATP + Pyruvate + H2O <=> AMP + Phosphoenolpyruvate + Orthophosphate (R00199, EC 2.7.9.2). Catalysed by pyruvate, water dikinase: ppsA (BZ15_1116).
- Pyruvate <=> Phosphoenolpyruvate. ATP + Pyruvate <=> ADP + Phosphoenolpyruvate (R00200, EC 2.7.1.40). Catalysed by pyruvate kinase: pyk (BZ15_1131), pyk (BZ15_1473).
- Pyruvate <=> Acetyl-CoA. Pyruvate + CoA + NAD+ <=> Acetyl-CoA + CO2 + NADH + H+ (R00209, EC 1.2.1.104). Catalysed by pyruvate dehydrogenase E1 component: aceE (BZ15_103); dihydrolipoyl dehydrogenase: lpdA, BZ15_3788; pyruvate dehydrogenase E2 component (dihydrolipoyllysine-residue acetyltransferase): aceF (BZ15_104).
- Pyruvate <=> Acetyl-CoA. 2 Reduced ferredoxin + Acetyl-CoA + CO2 + 2 H+ <=> 2 Oxidized ferredoxin + Pyruvate + CoA (R01196, EC 1.2.7.1). Catalysed by pyruvate-ferredoxin/flavodoxin oxidoreductase: nifJ (BZ15_1194).
- 4-Coumarate <=> 4-Hydroxystyrene. 4-Coumarate <=> 4-Hydroxystyrene + CO2 (R02952, EC 4.1.1.102). Catalysed by flavin prenyltransferase: BZ15_752.
- Sinapyl alcohol <=> Syringyl lignin (R03919, EC 1.11.1.21). Catalysed by catalase-peroxidase: katG (BZ15_204).
- 3,4-Dihydroxy-L-phenylalanine <=> Dopamine. 3,4-Dihydroxy-L-phenylalanine <=> Dopamine + CO2 (R02080, EC 4.1.1.28). Catalysed by aromatic-L-amino-acid/L-tryptophan decarboxylase: BZ15_2363.
- L-Tyrosine <=> 3-(4-Hydroxyphenyl)pyruvate. L-Tyrosine + 2-Oxoglutarate <=> 3-(4-Hydroxyphenyl)pyruvate + L-Glutamate (R00734, EC 2.6.1.1, 2.6.1.57, 2.6.1.9). Catalysed by aspartate aminotransferase: aspC; histidinol-phosphate aminotransferase: hisC; aromatic-amino-acid transaminase: tyrB.
- L-Tyrosine <=> Tyramine. L-Tyrosine <=> Tyramine + CO2 (R00736, EC 4.1.1.28). Catalysed by aromatic-L-amino-acid/L-tryptophan decarboxylase: BZ15_2363.
- Coniferyl alcohol <=> Guaiacyl lignin (R02596, EC 1.11.1.21). Catalysed by catalase-peroxidase: katG.
- 4-Coumaryl alcohol <=> p-Hydroxyphenyl lignin (R04007, EC 1.11.1.21). Catalysed by catalase-peroxidase: katG.
- Dimethylallyl diphosphate <=> tRNA containing 6-isopentenyladenosine. Dimethylallyl diphosphate + tRNA adenine <=> Diphosphate + tRNA containing 6-isopentenyladenosine (R01122, EC 2.5.1.75). Catalysed by tRNA dimethylallyltransferase: miaA (BZ15_3199).
- Dimethylallyl diphosphate <=> 1-Hydroxy-2-methyl-2-butenyl 4-diphosphate. Dimethylallyl diphosphate + 2 Oxidized ferredoxin + H2O <=> 1-Hydroxy-2-methyl-2-butenyl 4-diphosphate + 2 Reduced ferredoxin + 2 H+ (R08210, EC 1.17.7.4). Catalysed by 4-hydroxy-3-methylbut-2-en-1-yl diphosphate reductase: ispH.
- Menaquinone <=> Menaquinol. Menaquinone + H+ + NADH <=> Menaquinol + NAD+ (R02964, EC 1.6.5.2). Catalysed by NAD(P)H dehydrogenase (quinone): wrbA (BZ15_1693); NAD(P)H dehydrogenase (quinone): BZ15_1906.
- 2,3-Dihydroxybenzoate <=> Enterochelin. 6 ATP + 3 2,3-Dihydroxybenzoate + 3 L-Serine <=> Enterochelin + 6 AMP + 6 Diphosphate (R07644, EC 6.3.2.14). Catalysed by enterobactin synthetase component D / holo-[acyl-carrier protein] synthase: BZ15_1971.
- Isochorismate <=> Salicylate. Isochorismate <=> Salicylate + Pyruvate (R06602, EC 4.2.99.21). Catalysed by salicylate synthetase: BZ15_1628.
- Phylloquinol <=> Phylloquinone. Phylloquinone + NADH + H+ <=> Phylloquinol + NAD+ (R03816, EC 1.6.5.2). Catalysed by NAD(P)H dehydrogenase (quinone): wrbA; NAD(P)H dehydrogenase (quinone): BZ15_1906.
- L-Valine <=> 3-Methyl-2-oxobutanoic acid. L-Valine + Pyruvate <=> 3-Methyl-2-oxobutanoic acid + L-Alanine (R01215, EC 2.6.1.66). Catalysed by valine--pyruvate aminotransferase: BZ15_3621; alanine-synthesizing transaminase: BZ15_979.
- 2-Oxoglutarate <=> Succinyl-CoA. 2-Oxoglutarate + CoA + NAD+ <=> Succinyl-CoA + CO2 + NADH + H+ (R08549, EC 1.2.1.105). Catalysed by 2-oxoglutarate dehydrogenase E1 component: sucA (BZ15_2450); dihydrolipoyl dehydrogenase: lpdA, BZ15_3788; 2-oxoglutarate dehydrogenase E2 component (dihydrolipoamide succinyltransferase): sucB (BZ15_2449).
- L-Glutamate <=> 2-Oxoglutarate. 2 L-Glutamate + NADP+ <=> L-Glutamine + 2-Oxoglutarate + NADPH + H+ (R00114, EC 1.4.1.13). Catalysed by glutamate synthase (NADPH) large chain: BZ15_4178; glutamate synthase (NADPH) small chain: BZ15_4177.
- L-Glutamate <=> L-Glutamyl 5-phosphate. ATP + L-Glutamate <=> ADP + L-Glutamyl 5-phosphate (R00239, EC 2.7.2.11). Catalysed by glutamate 5-kinase: proB (BZ15_311).
- L-Glutamate <=> N-Acetyl-L-glutamate. Acetyl-CoA + L-Glutamate <=> CoA + N-Acetyl-L-glutamate (R00259, EC 2.3.1.1). Catalysed by amino-acid N-acetyltransferase: argA (BZ15_2550).
- N-Acetyl-L-glutamate <=> N-Acetyl-L-glutamate 5-phosphate. ATP + N-Acetyl-L-glutamate <=> ADP + N-Acetyl-L-glutamate 5-phosphate (R02649, EC 2.7.2.8). Catalysed by acetylglutamate kinase: argB (BZ15_3780).
- Links L-2,4-Diaminobutanoate and 1,3-Diaminopropane. L-2,4-Diaminobutanoate <=> 1,3-Diaminopropane + CO2 (R07650, EC 4.1.1.86). Catalysed by L-2,4-diaminobutyrate decarboxylase: BZ15_2023.
- Uroporphyrinogen I <=> Coproporphyrinogen I. Uroporphyrinogen I <=> Coproporphyrinogen I + 4 CO2 (R04972, EC 4.1.1.37). Catalysed by uroporphyrinogen decarboxylase: hemE.
- Heme <=> Heme O. Heme + H2O + trans,trans-Farnesyl diphosphate <=> Heme O + Diphosphate (R07411, EC 2.5.1.141). Catalysed by heme o synthase: cyoE (BZ15_360).
- 3-Phospho-D-glycerate <=> 3-Phospho-D-glyceroyl phosphate. ATP + 3-Phospho-D-glycerate <=> ADP + 3-Phospho-D-glyceroyl phosphate (R01512, EC 2.7.2.3). Catalysed by phosphoglycerate kinase: BZ15_2655.
- 3-Phospho-D-glycerate <=> 3-Phosphonooxypyruvate. 3-Phospho-D-glycerate + NAD+ <=> 3-Phosphonooxypyruvate + NADH + H+ (R01513, EC 1.1.1.95). Catalysed by D-3-phosphoglycerate dehydrogenase / 2-oxoglutarate reductase: BZ15_2266, serA (BZ15_2662).
- L-Serine <=> Pyruvate. L-Serine <=> Pyruvate + Ammonia (R00220, EC 4.3.1.17, 4.3.1.19). Catalysed by L-serine dehydratase: BZ15_1778; threonine dehydratase: BZ15_3614, ilvA (BZ15_3815).
- L-Serine <=> O-Phospho-L-serine. O-Phospho-L-serine + H2O <=> L-Serine + Orthophosphate (R00582, EC 3.1.3.3). Catalysed by phosphoserine phosphatase: serB (BZ15_3130).
- O-Phospho-L-serine <=> 3-Phosphonooxypyruvate. O-Phospho-L-serine + 2-Oxoglutarate <=> 3-Phosphonooxypyruvate + L-Glutamate (R04173, EC 2.6.1.52). Catalysed by phosphoserine aminotransferase: serC (BZ15_2164).
- L-Cystathionine <=> L-Homocysteine. L-Cystathionine + H2O <=> L-Homocysteine + Ammonia + Pyruvate (R01286, EC 4.4.1.13). Catalysed by cysteine-S-conjugate beta-lyase: metC (BZ15_2895), metC (BZ15_3291); cysteine-S-conjugate beta-lyase: BZ15_520.
- L-Homocysteine <=> L-Methionine. 5-Methyltetrahydrofolate + L-Homocysteine <=> Tetrahydrofolate + L-Methionine (R00946, EC 2.1.1.13). Catalysed by 5-methyltetrahydrofolate--homocysteine methyltransferase: metH (BZ15_4014).
- 2-(2'-Methylthio)ethylmalic acid <=> 3-(2'-Methylthio)ethylmalic acid (R08620, EC 4.2.1.170). Catalysed by 3-isopropylmalate/(R)-2-methylmalate dehydratase large subunit: leuC.
- 2-Oxo-5-methylthiopentanoic acid <=> Homomethionine. 2-Oxo-5-methylthiopentanoic acid + L-Amino acid <=> Homomethionine + 2-Oxo acid (R08622, EC 2.6.1.-). Catalysed by branched-chain amino acid aminotransferase: ilvE.
- L-Homocysteine <=> L-Methionine. 5-Methyltetrahydropteroyltri-L-glutamate + L-Homocysteine <=> Tetrahydropteroyltri-L-glutamate + L-Methionine (R04405, EC 2.1.1.14). Catalysed by 5-methyltetrahydropteroyltriglutamate--homocysteine methyltransferase: metE (BZ15_3928).
- D-Glycerate <=> 2-Phospho-D-glycerate. D-Glycerate + ATP <=> 2-Phospho-D-glycerate + ADP (R08572, EC 2.7.1.165). Catalysed by glycerate 2-kinase: BZ15_3725.
- 2-Phospho-D-glycerate <=> Phosphoenolpyruvate. 2-Phospho-D-glycerate <=> Phosphoenolpyruvate + H2O (R00658, EC 4.2.1.11). Catalysed by enolase 1/2/3: eno (BZ15_145).
- 2-Phospho-D-glycerate <=> 3-Phospho-D-glycerate (R01518, EC 5.4.2.11, 5.4.2.12). Catalysed by 2,3-bisphosphoglycerate-dependent phosphoglycerate mutase: gpmA (BZ15_2425); 2,3-bisphosphoglycerate-independent phosphoglycerate mutase: gpmI (BZ15_3504); 2,3-bisphosphoglycerate-dependent phosphoglycerate mutase: BZ15_3116.
- Ammonia <=> L-Glutamine. L-Glutamine + H2O <=> L-Glutamate + Ammonia (R00256, EC 3.5.1.2, 6.3.5.5). Catalysed by glutaminase: glsA (BZ15_1603), glsA (BZ15_2625); carbamoyl-phosphate synthase large subunit: carB; carbamoyl-phosphate synthase small subunit: carA.
- L-Proline <=> (S)-1-Pyrroline-5-carboxylate. L-Proline + NAD+ <=> (S)-1-Pyrroline-5-carboxylate + NADH + H+ (R01248, EC 1.5.1.2). Catalysed by pyrroline-5-carboxylate reductase: proC (BZ15_2633).
- L-Proline <=> (S)-1-Pyrroline-5-carboxylate. L-Proline + NADP+ <=> (S)-1-Pyrroline-5-carboxylate + NADPH + H+ (R01251, EC 1.5.1.2). Catalysed by pyrroline-5-carboxylate reductase: proC.
- L-Proline <=> (S)-1-Pyrroline-5-carboxylate. L-Proline + Quinone <=> (S)-1-Pyrroline-5-carboxylate + Hydroquinone (R01253, EC 1.5.5.2). Catalysed by RHH-type transcriptional regulator, proline utilization regulon repressor / proline dehydrogenase / delta 1-pyrroline-5-carboxylate dehydrogenase: BZ15_1699.

The pathway described above: Biosynthesis of secondary metabolites - Yersinia pestis Shasta
KEGG pathway ypv01110
